One subsystem of . (ModelSEED/MicrobiomeNotebooks), a genome-scale metabolic model of Eshraghiella crossota DSM 2876: 3 reactions and 6 genes.
The model file names no subsystems; reactions are grouped by the subsystem or pathway that their identifiers have in BiGG, VMH, KEGG or MetaCyc, so a group may be only a fragment of its pathway.

1. (S)-methylmalonyl-CoA carboxy-lyase (propanoyl-CoA-forming), EC 4.1.1.41, 4.1.1.94, 7.2.4.3
   H+ + D-methylmalonyl-CoA -> CO2 + Propionyl-CoA  (cytosol)
   Genes: (HIHCLH_07135 or HIHCLH_07155) and HIHCLH_07140

2. propanoyl-CoA:phosphate propanoyltransferase, EC 2.3.1.-, 2.3.1.222, 2.3.1.8
   Phosphate + Propionyl-CoA <-> CoA + Propionyl phosphate  (cytosol)
   Genes: HIHCLH_06965

3. glycerone-phosphate phosphate-lyase (methylglyoxal-forming), EC 4.2.3.3
   Glycerone-phosphate -> Phosphate + 2-Oxopropanal  (cytosol)
   Genes: HIHCLH_01880 or HIHCLH_06390

Genes: HIHCLH_07135, HIHCLH_07155, HIHCLH_07140, HIHCLH_01880, HIHCLH_06390, HIHCLH_06965

Subsystem: Propanoate metabolism